One subsystem of Path2Models BMID000000140281, a genome-scale metabolic model of Thermocrinis albus (strain DSM 14484 / JCM 11386 / HI 11/12): 23 reactions and 60 genes.
The model assigns no subsystems; reactions are grouped by the KEGG pathway of their KEGG reaction, so a group may be only a fragment of its pathway. Arrows are two-way because the pipeline did not curate directions.

reaction | equation | compartment | EC | gene rule | PMID
Succinate:CoA ligase (ADP-forming) | ADP + phosphate + succinyl-CoA(5-) ⇌ CoA + succinate(2-) + ATP | intracellular | 6.2.1.4, 6.2.1.5 | Thal_1156 or Thal_1461 | -
Succinate:(acceptor) oxidoreductase | H(+) + succinate(2-) + FAD ⇌ H(+) + FADH2 + fumarate(2-) | intracellular | 1.3.5.1, 1.3.99.1 | Thal_0289 or Thal_1165 or Thal_1402 | -
(S)-malate hydro-lyase (fumarate-forming) | H2O + fumarate(2-) ⇌ (S)-malate | intracellular | 4.2.1.2 | Thal_0683 or Thal_1095 or MetaCyc_GHKY_702_MONOMER | -
(S)-malate:NAD+ oxidoreductase | H(+) + NADH(2-) + oxaloacetate ⇌ NAD(+) + (S)-malate | intracellular | 1.1.1.299, 1.1.1.37, 1.1.1.38 | Thal_0684 or MetaCyc_GHKY_703_MONOMER | -
succinyl-CoA:malate CoA-transferase | succinyl-CoA(5-) + (S)-malate ⇌ (S)-malyl-CoA + succinate(2-) | intracellular | 2.8.3.- | Thal_1156 or Thal_1461 | -
5-methyltetrahydrofolate:NAD+ oxidoreductase | H(+) + NADH(2-) + (6R)-5,10-methylenetetrahydrofolate ⇌ 5-methyltetrahydrofolate(2-) + NAD(+) | intracellular | 1.5.1.20 | Thal_0525 or MetaCyc_GHKY_534_MONOMER | -
isocitrate hydro-lyase (cis-aconitate-forming) | H2O + cis-aconitate(3-) ⇌ isocitrate(3-) | intracellular | 4.2.1.3 | Thal_0685 | -
Isocitrate:NADP+ oxidoreductase (decarboxylating) | CO(2) + 2-oxoglutarate + NADPH ⇌ NADP(+) + isocitrate(3-) | intracellular | 1.1.1.42 | Thal_0646 | -
5,10-methylenetetrahydrofolate:NADP+ oxidoreductase | (6R)-5,10-methylenetetrahydrofolate + NADP(+) ⇌ (6R)-5,10-methenyltetrahydrofolate + NADPH | intracellular | 1.5.1.5 | Thal_0342 or MetaCyc_GHKY_349_MONOMER | -
5,10-Methenyltetrahydrofolate 5-hydrolase (decyclizing) | H2O + (6R)-5,10-methenyltetrahydrofolate ⇌ H(+) + 10-formyltetrahydrofolate(2-) | intracellular | 3.5.4.9, 6.3.4.3 | Thal_0342 or MetaCyc_GHKY_349_MONOMER | -
Formate:tetrahydrofolate ligase (ADP-forming) | ATP + formate + (6S)-5,6,7,8-tetrahydrofolate ⇌ 10-formyltetrahydrofolate(2-) + ADP + phosphate | intracellular | 3.5.4.9, 6.3.4.3 | Thal_0389 or Thal_1582 or MetaCyc_GHKY_349_MONOMER | -
formate:NADP+ oxidoreductase | formate + NADP(+) ⇌ CO(2) + NADPH | intracellular | 1.2.1.2, 1.2.1.43 | Thal_0959 or Thal_0960 or Thal_0961 or Thal_0962 or MetaCyc_GHKY_995_MONOMER or MetaCyc_GHKY_996_MONOMER | -
pyruvate:ferredoxin 2-oxidoreductase (CoA-acetylating) | H(+) + CO(2) + reduced ferredoxin + acetyl-CoA(4-) ⇌ CoA + oxidized ferredoxin + pyruvate | intracellular | 1.2.7.-, 1.2.7.1 | Thal_0660 or Thal_0661 or Thal_0662 or Thal_0663 or Thal_0791 or Thal_0792 or Thal_0793 or Thal_1190 or MetaCyc_GHKY_678_MONOMER or MetaCyc_GHKY_679_MONOMER or MetaCyc_GHKY_684_MONOMER or MetaCyc_GHKY_813_MONOMER or MetaCyc_GHKY_817_MONOMER | -
2-oxoglutarate:ferredoxin oxidoreductase (decarboxylating) | 2 H(+) + CO(2) + 2 reduced ferredoxin + succinyl-CoA(5-) ⇌ CoA + 2 oxidized ferredoxin + 2-oxoglutarate | intracellular | 1.2.7.3 | Thal_0665 or Thal_0666 or Thal_1190 | -
Pyruvate:carbon-dioxide ligase (ADP-forming) | pyruvate + ATP + bicarbonate ⇌ H(+) + oxaloacetate + ADP + phosphate | intracellular | 6.4.1.1 | Thal_0267 or Thal_0268 or Thal_0937 or Thal_1305 or MetaCyc_GHKY_812_MONOMER | -
(3S)-citryl-CoA oxaloacetate-lyase (acetyl-CoA-forming) | acetyl-CoA(4-) + oxaloacetate ⇌ (3S)-citryl-CoA(6-) | intracellular | 4.1.3.34 | Thal_1455 | -
Citrate:CoA ligase (ADP-forming) | CoA + citrate + ATP ⇌ (3S)-citryl-CoA(6-) + ADP + phosphate | intracellular | 6.2.1.18 | Thal_0200 or Thal_0201 or MetaCyc_GHKY_206_MONOMER | -
ATP:pyruvate,water phosphotransferase | H2O + pyruvate + ATP ⇌ 2 H(+) + AMP + phosphoenolpyruvate + phosphate | intracellular | 2.7.9.2 | Thal_0049 or MetaCyc_GHKY_50_MONOMER | -
citrate hydro-lyase (cis-aconitate-forming) | H2O + cis-aconitate(3-) ⇌ citrate | intracellular | 4.2.1.3, 4.2.1.4 | Thal_0685 or MetaCyc_GHKY_704_MONOMER | -
Acetyl-CoA:carbon-dioxide ligase (ADP-forming) | H(+) + malonyl-CoA(5-) + ADP + phosphate ⇌ acetyl-CoA(4-) + ATP + bicarbonate | intracellular | 6.4.1.2 | Thal_0345 or Thal_0790 or Thal_1525 or Thal_1534 | -
Acetate:CoA ligase (AMP-forming) | diphosphate(3-) + AMP + acetyl-CoA(4-) ⇌ CoA + acetate + ATP | intracellular | 6.2.1.1 | Thal_0782 or MetaCyc_GHKY_682_MONOMER or MetaCyc_GHKY_804_MONOMER or MetaCyc_GHKY_816_MONOMER | -
ATP:acetate phosphotransferase | acetyl phosphate(2-) + ADP ⇌ acetate + ATP | intracellular | 2.7.2.1, 2.7.2.15 | MetaCyc_GHKY_295_MONOMER | -
acetyl-CoA:phosphate acetyltransferase | CoA + acetyl phosphate(2-) ⇌ acetyl-CoA(4-) + phosphate | intracellular | 2.3.1.8 | - | -

Subsystem: Carbon fixation pathways in prokaryotes